One subsystem of Model Exported from COBRA Toolbox (sybirg/S12_gem), a genome-scale metabolic model of an organism or community that the file does not name: 5 reactions and 5 genes.

1. 2,5-dihydroxypyridine dioxygenase
   2,5-dihydroxypyridine + oxygen → N-formylmaleamate + H+  (unknownCompartment1)
   Genes: RPPX_RS00135

2. N-formylmaleamate deformylase
   N-formylmaleamate + H2O → formate + maleamate + H+  (unknownCompartment1)
   Genes: RPPX_RS00125

3. maleamate amidohydrolase
   maleamate + H2O → ammonium + maleate  (unknownCompartment1)
   Genes: RPPX_RS00115

4. maleate cis-trans isomerase;maleate isomerase
   maleate ⇌ fumarate  (unknownCompartment1)
   Genes: RPPX_RS00120

5. nicotine dehydrogenase
   an oxidized electron carrier + (S)-nicotine + H2O → (S)-6-hydroxynicotine + A(H2)  (unknownCompartment1)
   Genes: RPPX_RS24930

Subsystem: nicotine degradation III (VPP pathway)